Path2Models BMID000000140777: Glyoxylate and dicarboxylate metabolism
Organism: Mycobacterium bovis (strain ATCC BAA-935 / AF2122/97)
18 reactions and 37 genes.
The model assigns no subsystems; reactions are grouped by the KEGG pathway of their KEGG reaction, so a group may be only a fragment of its pathway. Arrows are two-way because the pipeline did not curate directions.

1. isocitrate hydro-lyase (cis-aconitate-forming) (MNXR30609_i), EC 4.2.1.3
   H2O + cis-aconitate(3-) <-> isocitrate(3-)  (intracellular)
   Genes: Mb1511c

2. isocitrate glyoxylate-lyase (succinate-forming) (MNXR31733_i), EC 4.1.3.1
   isocitrate(3-) <-> succinate(2-) + glyoxylate  (intracellular)
   Genes: Mb0476 or Mb1950

3. acetyl-CoA:glyoxylate C-acetyltransferase (thioester-hydrolysing, carboxymethyl-forming) (MNXR3388_i), EC 2.3.3.9, 4.1.3.2
   H2O + acetyl-CoA(4-) + glyoxylate <-> H(+) + CoA + (S)-malate  (intracellular)
   Genes: Mb1868c

4. (S)-malate:NAD+ oxidoreductase (MNXR3464_i), EC 1.1.1.299, 1.1.1.37, 1.1.1.38
   H(+) + NADH(2-) + oxaloacetate <-> NAD(+) + (S)-malate  (intracellular)
   Genes: Mb1272

5. glycine synthase (MNXR2758_i), EC 1.4.4.2, 1.8.1.4, 2.1.2.10
   glycine + (6S)-5,6,7,8-tetrahydrofolate + NAD(+) <-> NADH(2-) + CO(2) + NH4(+) + (6R)-5,10-methylenetetrahydrofolate  (intracellular)
   Genes: Mb1857 or Mb2234c

6. oxalyl-CoA carboxy-lyase (formyl-CoA-forming) (MNXR5981_i), EC 4.1.1.8
   H(+) + oxalyl-CoA(5-) <-> CO(2) + formyl-CoA(4-)  (intracellular)
   Genes: Mb0122c

7. 5,10-Methylenetetrahydrofolate:glycine hydroxymethyltransferase (MNXR2619_i), EC 2.1.2.1
   (6R)-5,10-methylenetetrahydrofolate + H2O + glycine <-> L-serine + (6S)-5,6,7,8-tetrahydrofolate  (intracellular)
   Genes: Mb0071c or Mb1123 or Mb2234c

8. L-Serine:glyoxylate aminotransferase (MNXR5465_i), EC 2.6.1.45
   L-serine + glyoxylate <-> glycine + 3-hydroxypyruvate  (intracellular)
   Genes: Mb0071c or Mb1123

9. Glycine:2-oxoglutarate aminotransferase (MNXR33777_i), EC 2.6.1.4, 2.6.1.44
   2-oxoglutarate + glycine <-> glyoxylate + L-glutamate  (intracellular)
   Genes: Mb1940c

10. L-Glutamate:ammonia ligase (ADP-forming) (MNXR32767_i), EC 6.3.1.2
   H(+) + L-glutamine zwitterion + ADP + phosphate <-> NH4(+) + ATP + L-glutamate  (intracellular)
   Genes: Mb1910 or Mb2244 or Mb2246c or Mb2885c

11. 10-Formyltetrahydrofolate amidohydrolase (MNXR2317_i), EC 3.5.1.10
   H2O + 10-formyltetrahydrofolate(2-) <-> H(+) + formate + (6S)-5,6,7,8-tetrahydrofolate  (intracellular)
   Genes: Mb2988

12. citrate hydro-lyase (cis-aconitate-forming) (MNXR443_i), EC 4.2.1.3, 4.2.1.4
   H2O + cis-aconitate(3-) <-> citrate  (intracellular)
   Genes: Mb1511c

13. acetyl-CoA:oxaloacetate C-acetyltransferase (thioester-hydrolysing) (MNXR1298_i), EC 2.3.3.1, 2.3.3.3, 4.1.3.7
   H2O + acetyl-CoA(4-) + oxaloacetate <-> H(+) + CoA + citrate  (intracellular)
   Genes: Mb0913c or Mb0920 or Mb1162 or Mb2526c or Mb3102c

14. Acetyl-CoA:acetyl-CoA C-acetyltransferase (MNXR341_i), EC 2.3.1.16, 2.3.1.9
   CoA + acetoacetyl-CoA(4-) <-> 2 acetyl-CoA(4-)  (intracellular)
   Genes: Mb0249 or Mb0882 or Mb0938c or Mb1103c or Mb1167 or Mb1358 or Mb1898 or Mb3553 or Mb3576 or Mb3586c

15. ATP:(R)-glycerate 3-phosphotransferase (MNXR2756_i), EC 2.7.1.31
   H(+) + 3-phospho-D-glycerate + ADP <-> D-glycerate + ATP  (intracellular)
   Genes: Mb2228c

16. (R)-Methylmalonyl-CoA CoA-carbonylmutase (MNXR3604_i), EC 5.4.99.2
   succinyl-CoA(5-) <-> (R)-methylmalonyl-CoA(5-)  (intracellular)
   Genes: Mb1529 or Mb1530

17. Propanoyl-CoA:carbon-dioxide ligase (ADP-forming) (MNXR4384_i), EC 6.4.1.3
   H(+) + (S)-methylmalonyl-CoA(5-) + ADP + phosphate <-> ATP + bicarbonate + propionyl-CoA(4-)  (intracellular)
   Genes: Mb3308

18. D-Ribulose 1,5-bisphosphate oxygenase (MNXR13127_i), EC 4.1.1.-, 4.1.1.39
   2 H(+) + 3-phospho-D-glycerate + 2-phosphonatoglycolate(3-) <-> D-ribulose 1,5-bisphosphate(4-) + dioxygen  (intracellular)
   Genes: Mb2080 or Mb2787

Genes: Mb1511c, Mb0913c, Mb0920, Mb1162, Mb2526c, Mb3102c, Mb1272, Mb0249, Mb0882, Mb0938c, Mb1103c, Mb1167, Mb1358, Mb1898, Mb3553, Mb3576, Mb3586c, Mb1910, Mb2244, Mb2246c, Mb2885c, Mb2228c, Mb0071c, Mb1123, Mb2234c, Mb1529, Mb1530, Mb3308, Mb1868c, Mb0476, Mb1950, Mb2988, Mb0122c, Mb1857, Mb1940c, Mb2080, Mb2787